Path2Models BMID000000142344: genome-scale metabolic model of Solibacillus silvestris (strain StLB046)
Generated automatically from KEGG and MetaCyc with the SuBliMinaL Toolbox for the Path2Models project (PMID 24180668). The file also holds 950 placeholder transport steps without genes, one for each metabolite, which are not listed.

The model has 921 reactions, 1842 metabolites and 561 genes. Metabolites by compartment: intracellular 905, extracellular 904, biomass 33.
The model assigns no subsystems; reactions are grouped by the KEGG pathway of their KEGG reaction, so a group may be only a fragment of its pathway. Arrows are two-way because the pipeline did not curate directions.

Subsystems (reactions, genes):
- Purine metabolism: 76, 57
- Pyrimidine metabolism: 70, 52
- Arginine and proline metabolism: 46, 37
- Porphyrin and chlorophyll metabolism: 45, 34
- Fatty acid biosynthesis: 43, 22
- Glycolysis / Gluconeogenesis: 34, 38
- Pyruvate metabolism: 33, 47
- Cysteine and methionine metabolism: 33, 26
- Phenylalanine, tyrosine and tryptophan biosynthesis: 29, 20
- Citrate cycle (TCA cycle): 26, 30
- Carbon fixation pathways in prokaryotes: 26, 50
- Valine, leucine and isoleucine degradation: 25, 31
- Alanine, aspartate and glutamate metabolism: 25, 26
- Valine, leucine and isoleucine biosynthesis: 24, 13
- Aminoacyl-tRNA biosynthesis: 24, 26
- Glycine, serine and threonine metabolism: 22, 30
- Amino sugar and nucleotide sugar metabolism: 22, 19
- One carbon pool by folate: 22, 13
- Methane metabolism: 21, 31
- Reactions with no subsystem: 21, 41
- Glyoxylate and dicarboxylate metabolism: 20, 29
- Pantothenate and CoA biosynthesis: 20, 20
- Folate biosynthesis: 20, 10
- Fatty acid degradation: 19, 17
- Carbon fixation in photosynthetic organisms: 18, 15
- Lysine biosynthesis: 18, 17
- Pentose phosphate pathway: 17, 15
- Terpenoid backbone biosynthesis: 16, 16
- Histidine metabolism: 16, 15
- Propanoate metabolism: 15, 20
- Tryptophan metabolism: 15, 18
- Ubiquinone and other terpenoid-quinone biosynthesis: 15, 12
- Peptidoglycan biosynthesis: 15, 13
- Fatty acid elongation: 14, 10
- Glycerophospholipid metabolism: 14, 15
- Nicotinate and nicotinamide metabolism: 14, 7
- Biotin metabolism: 13, 14
- Butanoate metabolism: 12, 30
- Phenylalanine metabolism: 12, 11
- Thiamine metabolism: 12, 11
- Pentose and glucuronate interconversions: 11, 10
- Xylene degradation: 11, 7
- Riboflavin metabolism: 11, 8
- Benzoate degradation: 9, 15
- Selenocompound metabolism: 9, 10
- Vitamin B6 metabolism: 9, 5
- Fructose and mannose metabolism: 8, 7
- Lysine degradation: 8, 14
- Tyrosine metabolism: 8, 9
- Glutathione metabolism: 8, 6
- Carotenoid biosynthesis: 8, 4
- Galactose metabolism: 7, 4
- beta-Alanine metabolism: 7, 5
- Nitrogen metabolism: 7, 14
- D-Glutamine and D-glutamate metabolism: 7, 12
- Sulfur metabolism: 7, 6
- Inositol phosphate metabolism: 6, 3
- Biosynthesis of unsaturated fatty acids: 6, 13
- Glycerolipid metabolism: 6, 7
- Chloroalkane and chloroalkene degradation: 6, 6
- Cyanoamino acid metabolism: 5, 5
- C5-Branched dibasic acid metabolism: 5, 8
- Synthesis and degradation of ketone bodies: 4, 12
- Dioxin degradation: 4, 5
- Lipoic acid metabolism: 4, 3
- Starch and sucrose metabolism: 3, 3
- Biosynthesis of siderophore group nonribosomal peptides: 3, 4
- Taurine and hypotaurine metabolism: 3, 8
- Glucosinolate biosynthesis: 3, 2
- Caprolactam degradation: 3, 4
- D-Arginine and D-ornithine metabolism: 3, 1
- D-Alanine metabolism: 3, 3
- Butirosin and neomycin biosynthesis: 3, 3
- Arachidonic acid metabolism: 3, 3
- Ascorbate and aldarate metabolism: 2, 1
- Aminobenzoate degradation: 2, 2
- Novobiocin biosynthesis: 2, 3
- Isoquinoline alkaloid biosynthesis: 2, 2
- Tropane, piperidine and pyridine alkaloid biosynthesis: 2, 2
- Chlorocyclohexane and chlorobenzene degradation: 2, 2
- Phosphonate and phosphinate metabolism: 2, 3
- Streptomycin biosynthesis: 2, 2
- Lipopolysaccharide biosynthesis: 2, 1
- Naphthalene degradation: 2, 4
- Steroid biosynthesis: 2, 1
- Sesquiterpenoid and triterpenoid biosynthesis: 2, 1
- Retinol metabolism: 2, 4
- Benzoxazinoid biosynthesis: 1, 1
- Tetracycline biosynthesis: 1, 5
- Aflatoxin biosynthesis: 1, 5
- Toluene degradation: 1, 1
- Biosynthesis of type II polyketide products: 1, 2
- Styrene degradation: 1, 1
- Zeatin biosynthesis: 1, 1
- Steroid hormone biosynthesis: 1, 2
- Penicillin and cephalosporin biosynthesis: 1, 1
- Biosynthesis of ansamycins: 1, 1
- Geraniol degradation: 1, 1
- Limonene and pinene degradation: 1, 1

Biomass reaction BIOMASS_REACTION: glycine + L-tyrosine zwitterion + L-aspartate(1-) + L-lysinium(1+) + L-threonine zwitterion + L-isoleucine zwitterion + L-leucine zwitterion + L-valine zwitterion + L-argininium(1+) + L-asparagine zwitterion + glutamate(1-) + L-glutamine zwitterion + L-proline + L-histidine zwitterion + L-alanine zwitterion + L-serine + L-cysteine zwitterion + L-methionine zwitterion + L-phenylalanine + L-tryptophan zwitterion + AMP + GMP(3-) + CMP + UMP(2-) + dAMP + dGMP(2-) + dCMP(2-) + dTMP + glycogen + ATP => ADP + phosphate + biomass